Metabolite Repair in Escherichia coli str. K-12 substr. MG1655
Subsystem of iML1515_bdo_production (SystemsBioinformatics/CatProductsAnalysis), a genome-scale metabolic model of Escherichia coli str. K-12 substr. MG1655. It holds 8 reactions and 2 genes.
The model file names no subsystems; reactions are grouped by the subsystem or pathway that their identifiers have in BiGG, VMH, KEGG or MetaCyc, so a group may be only a fragment of its pathway.

1. NADH hydratase (NADHHR)
   H2O + NADH -> (R)-NADHX  (cytosol)
   Genes: gapA [b1779] (can also be spontaneous)

2. NADHX epimerase (NADHXE)
   Adenosine 5'-(3-{5-[(2S)-5-carbamoyl-2-hydroxy-3,4-dihydropyridin-1-yl]-5-deoxy-?-D-ribofuranosyl} dihydrogen diphosphate) <-> (R)-NADHX  (cytosol)
   Genes: nnr [b4167]

3. NADPH hydratase (NADPHHR)
   H2O + NADPH -> (R)-NADPHX  (cytosol)
   Genes: gapA [b1779] (can also be spontaneous)

4. NADPHX epimerase (NADPHXE)
   (R)-NADPHX <-> (S)-NADPHX  (cytosol)
   Genes: nnr [b4167]

5. NADPHX dehydratase (NADPHXD)
   ADP + (S)-NADPHX -> AMP + H+ + NADPH + Phosphate  (cytosol)
   Genes: nnr [b4167]

6. NADPH hydratase (NADPHHS)
   H2O + NADPH -> (S)-NADPHX  (cytosol)
   Genes: gapA [b1779] (can also be spontaneous)

7. NADH hydratase (NADHHS)
   H2O + NADH -> Adenosine 5'-(3-{5-[(2S)-5-carbamoyl-2-hydroxy-3,4-dihydropyridin-1-yl]-5-deoxy-?-D-ribofuranosyl} dihydrogen diphosphate)  (cytosol)
   Genes: gapA [b1779] (can also be spontaneous)

8. NADHX dehydratase (NADHXD)
   ADP + Adenosine 5'-(3-{5-[(2S)-5-carbamoyl-2-hydroxy-3,4-dihydropyridin-1-yl]-5-deoxy-?-D-ribofuranosyl} dihydrogen diphosphate) -> AMP + H+ + NADH + Phosphate  (cytosol)
   Genes: nnr [b4167]